One subsystem of 210.8698 (emmamglass/Bacterial_Pathogens_GENRE_Database), a genome-scale metabolic model of Helicobacter pylori: 10 reactions and 4 genes.
The model file names no subsystems; reactions are grouped by the subsystem or pathway that their identifiers have in BiGG, VMH, KEGG or MetaCyc, so a group may be only a fragment of its pathway.
Identifiers like hpe:HPELS_03335 are KEGG genes, often of other species, which seem to stand in for this genome's matching genes.

reaction | equation | compartment | EC | gene rule | PMID
3-Hydroxy-2-methylpropanoate:NAD+ oxidoreductase | (2R)-3-hydroxy-2-methylpropanoate + NAD <-> (2S)-2-methyl-3-oxopropanoate + NADH + H+ | cytosol | 1.1.1.31, 1.1.1.35 | hpe:HPELS_03335 or hpl:HPB8_843 | -
Valine Transaminase | 2-Oxoglutarate + L-Valine <-> L-Glutamate + 3-Methyl-2-oxobutanoate | cytosol | 2.6.1.42, 2.6.1.6 | hen:HPSNT_07265 | -
Isoleucine Transaminase | 2-Oxoglutarate + L-Isoleucine <-> L-Glutamate + 3MOP | cytosol | 2.6.1.42 | hen:HPSNT_07265 | -
BRANCHED-CHAINAMINOTRANSFERLEU-RXN | 2-Oxoglutarate + L-Leucine <-> L-Glutamate + 4MOP | cytosol | 2.6.1.42, 2.6.1.6, 2.6.1.67 | hen:HPSNT_07265 | -
3-methyl-2-oxobutanoate dehydrogenase, 4-Methyl-2-oxopentanoate transforming | TPP + 4MOP + H+ <-> 3-Methyl-1-hydroxybutyl-TPP + CO2 | cytosol | 1.2.4.4 | vbs:EGM51_15505 | -
rxn07433 | Lipoamide + 3-Methyl-1-hydroxybutyl-TPP <-> S-(3-Methylbutanoyl)-dihydrolipoamide-E + TPP + H+ | cytosol | 1.2.4.4 | vbs:EGM51_15505 | -
rxn07435 | Lipoamide + 2-Methyl-1-hydroxybutyl-TPP <-> S-(2-Methylbutanoyl)-dihydrolipoamide-E + TPP + H+ | cytosol | 1.2.4.4 | vbs:EGM51_15505 | -
3-methyl-2-oxobutanoate dehydrogenase, 3-Methyl-2-oxopentanoate transforming | 3MOP + TPP + H+ <-> CO2 + 2-Methyl-1-hydroxybutyl-TPP | cytosol | 1.2.4.4 | vbs:EGM51_15505 | -
3-methyl-2-oxobutanoate dehydrogenase, 2-Methyl-1-hydroxypropyl-ThPP transforming | 2-Methyl-1-hydroxypropyl-TPP + Lipoamide <-> TPP + S-(2-Methylpropionyl)-dihydrolipoamide | cytosol | 1.2.4.4 | vbs:EGM51_15505 | -
3-methyl-2-oxobutanoate dehydrogenase | TPP + H+ + 3-Methyl-2-oxobutanoate <-> CO2 + 2-Methyl-1-hydroxypropyl-TPP | cytosol | 1.2.4.4 | vbs:EGM51_15505 | -

Subsystem: Valine, leucine and isoleucine degradation